One subsystem of Streptococcus_danieliae_DSM22233.comb (thh32/MiMiC2), a genome-scale metabolic model of Streptococcus danieliae: 8 reactions and 4 genes.
The model file names no subsystems; reactions are grouped by the subsystem or pathway that their identifiers have in BiGG, VMH, KEGG or MetaCyc, so a group may be only a fragment of its pathway.

1. ATP:D-glucose 6-phosphotransferase, EC 2.7.1.1, 2.7.1.2
   ATP + D-Glucose -> H+ + ADP + D-glucose-6-phosphate  (cytosol)
   Genes: NODE_93_length_2207_cov_1.277465_1062_139
   KEGG R00299; MetaNetX MNXR100612

2. D-glyceraldehyde-3-phosphate aldose-ketose-isomerase, EC 5.3.1.1
   Glyceraldehyde3-phosphate <-> Glycerone-phosphate  (cytosol)
   Genes: NODE_47_length_2744_cov_1.547432_1065_1772
   KEGG R01015; MetaNetX MNXR104918

3. D-Glyceraldehyde-3-phosphate:NAD+ oxidoreductase(phosphorylating), EC 1.2.1.12
   Phosphate + NAD + Glyceraldehyde3-phosphate <-> H+ + NADH + 1,3-Bisphospho-D-glycerate  (cytosol)
   Genes: NODE_264_length_1446_cov_1.514244_279_1280
   KEGG R01061; MetaNetX MNXR100040

4. 2,3-bisphospho-D-glycerate 2-phosphohydrolase, EC 5.4.2.11, 3.1.3.13
   H2O + DPG -> 2 H+ + Phosphate + 3-Phosphoglycerate  (cytosol)
   Genes: NODE_32_length_2938_cov_6.223698_2281_2934

5. 2-Phospho-D-glycerate 2,3-phosphomutase, EC 5.4.2.11, 3.1.3.13
   2-Phospho-D-glycerate <-> 3-Phosphoglycerate  (cytosol)
   Genes: NODE_32_length_2938_cov_6.223698_2281_2934
   KEGG R01518; MetaNetX MNXR102547

6. ATP:beta-D-glucose 6-phosphotransferase, EC 2.7.1.1, 2.7.1.2
   ATP + beta-D-Glucose -> H+ + ADP + beta-D-Glucose 6-phosphate  (cytosol)
   Genes: NODE_93_length_2207_cov_1.277465_1062_139
   KEGG R01600; MetaNetX MNXR107081

7. ATP:D-tagatose-6-phosphate 1-phosphotransferase, EC 2.7.1.56
   ATP + D-Tagatose 6-phosphate -> H+ + ADP + D-Tagatose 1,6-biphosphate  (cytosol)
   KEGG R03236; MetaNetX MNXR102509

8. ATP:alpha-D-glucose 6-phosphotransferase, EC 2.7.1.1, 2.7.1.2
   ATP + ALPHA-D-GLUCOSE -> H+ + ADP + 6-O-phosphonato-alpha-D-glucopyranose  (cytosol)
   Genes: NODE_93_length_2207_cov_1.277465_1062_139

Genes: NODE_93_length_2207_cov_1.277465_1062_139, NODE_47_length_2744_cov_1.547432_1065_1772, NODE_264_length_1446_cov_1.514244_279_1280, NODE_32_length_2938_cov_6.223698_2281_2934

Subsystem: glycolysis III (from glucose)